Cardiolipin Biosynthesis CL(18:2(9Z,12Z)/20:4(5Z,8Z,11Z,14Z)/18:4(6Z,9Z,12Z,15Z)/14:0) (SMP0658203)

Organism: Rattus norvegicus
Category: Metabolite Pathway / Metabolic
Propagated by homology from S

Description
Cardiolipin (CL) is an important component of the inner mitochondrial membrane where it constitutes about 20% of the total lipid composition. It is essential for the optimal function of numerous enzymes that are involved in mitochondrial energy metabolism (Wikipedia). Cardiolipin biosynthesis occurs mainly in the mitochondria, but there also exists an alternative synthesis route for CDP-diacylglycerol that takes place in the endoplasmic reticulum. This second route may supplement this pathway. All membrane-localized enzymes are coloured dark green in the image. First, dihydroxyacetone phosphate (or glycerone phosphate) from glycolysis is used by the cytosolic enzyme glycerol-3-phosphate dehydrogenase [NAD(+)] to synthesize sn-glycerol 3-phosphate. Second, the mitochondrial outer membrane enzyme glycerol-3-phosphate acyltransferase esterifies an acyl-group to the sn-1 position of sn-glycerol 3-phosphate to form 1-acyl-sn-glycerol 3-phosphate (lysophosphatidic acid or LPA). Third, the enzyme 1-acyl-sn-glycerol-3-phosphate acyltransferase converts LPA into phosphatidic acid (PA or 1,2-diacyl-sn-glycerol 3-phosphate) by esterifying an acyl-group to the sn-2 position of the glycerol backbone. PA is then transferred to the inner mitochondrial membrane to continue cardiolipin synthesis. Fourth, magnesium-dependent phosphatidate cytidylyltransferase catalyzes the conversion of PA into CDP-diacylglycerol. Fifth, CDP-diacylglycerol--glycerol-3-phosphate 3-phosphatidyltransferase synthesizes phosphatidylglycerophosphate (PGP). Sixth, phosphatidylglycerophosphatase and protein-tyrosine phosphatase dephosphorylates PGP to form phosphatidylglycerol (PG). Last, cardiolipin synthase catalyzes the synthesis of cardiolipin by transferring a phosphatidyl group from a second CDP-diacylglycerol to PG. It requires a divalent metal cation cofactor.

References
PMID 15057822, PMID 22673903, PMID 15489334, PMID 15632090